A KEGG organism pathway
Organism: Rhodospirillum rubrum F11 (Prokaryotes > Bacteria > Alphaproteobacteria > Rhodospirillum)
The steps and any description are KEGG's general ones. This genome's genes are matched to them by orthology.

Reaction sequence 1 (genes listed for only part of it):
Step 1: Malonyl-[acyl-carrier protein] => Malonyl-[acp] methyl ester. Reaction R09543. No gene is listed for this step.
Step 2: Malonyl-[acp] methyl ester => 3-Ketoglutaryl-[acp] methyl ester. Malonyl-[acp] methyl ester + Malonyl-[acyl-carrier protein] <=> 3-Ketoglutaryl-[acp] methyl ester + CO2 + Acyl-carrier protein (R10115, EC 2.3.1.179). Catalysed by 3-oxoacyl-[acyl-carrier-protein] synthase II: F11_02140.
Step 3: 3-Ketoglutaryl-[acp] methyl ester => 3-Hydroxyglutaryl-[acp] methyl ester. 3-Ketoglutaryl-[acp] methyl ester + NADPH + H+ <=> 3-Hydroxyglutaryl-[acp] methyl ester + NADP+ (R10116, EC 1.1.1.100). Catalysed by 3-oxoacyl-[acyl-carrier protein] reductase: F11_02130, F11_15450.
Step 4: 3-Hydroxyglutaryl-[acp] methyl ester => Enoylglutaryl-[acp] methyl ester. 3-Hydroxyglutaryl-[acp] methyl ester <=> Enoylglutaryl-[acp] methyl ester + H2O (R10117, EC 4.2.1.59). Catalysed by 3-hydroxyacyl-[acyl-carrier-protein] dehydratase: fabZ (F11_08235).
Step 5: Enoylglutaryl-[acp] methyl ester => Glutaryl-[acp] methyl ester. Enoylglutaryl-[acp] methyl ester + NADPH + H+ <=> Glutaryl-[acp] methyl ester + NADP+ (R10118, EC 1.3.1.10). Catalysed by enoyl-[acyl-carrier protein] reductase I: F11_13485, F11_16520.
Step 6: Glutaryl-[acp] methyl ester => 3-Ketopimeloyl-[acp] methyl ester. Glutaryl-[acp] methyl ester + Malonyl-[acyl-carrier protein] <=> 3-Ketopimeloyl-[acp] methyl ester + CO2 + Acyl-carrier protein (R10119, EC 2.3.1.179). Catalysed by 3-oxoacyl-[acyl-carrier-protein] synthase II: F11_02140.
Step 7: 3-Ketopimeloyl-[acp] methyl ester => 3-Hydroxypimeloyl-[acp] methyl ester. 3-Ketopimeloyl-[acp] methyl ester + NADPH + H+ <=> 3-Hydroxypimeloyl-[acp] methyl ester + NADP+ (R10120, EC 1.1.1.100). Catalysed by 3-oxoacyl-[acyl-carrier protein] reductase: F11_02130, F11_15450.
Step 8: 3-Hydroxypimeloyl-[acp] methyl ester => Enoylpimeloyl-[acp] methyl ester. 3-Hydroxypimeloyl-[acp] methyl ester <=> Enoylpimeloyl-[acp] methyl ester + H2O (R10121, EC 4.2.1.59). Catalysed by 3-hydroxyacyl-[acyl-carrier-protein] dehydratase: fabZ.
Step 9: Enoylpimeloyl-[acp] methyl ester => Pimeloyl-[acyl-carrier protein] methyl ester. Enoylpimeloyl-[acp] methyl ester + NADPH + H+ <=> Pimeloyl-[acyl-carrier protein] methyl ester + NADP+ (R10122, EC 1.3.1.10). Catalysed by enoyl-[acyl-carrier protein] reductase I: F11_13485, F11_16520.
Step 10: Pimeloyl-[acyl-carrier protein] methyl ester => Pimeloyl-[acyl-carrier protein]. Reaction R09725. No gene is listed for this step.

Further reactions:
- Biotin => Biotinyl-5'-AMP. ATP + Biotin <=> Diphosphate + Biotinyl-5'-AMP (R01074, EC 6.3.4.15). Catalysed by BirA family transcriptional regulator, biotin operon repressor / biotin---[acetyl-CoA-carboxylase] ligase: F11_06835, F11_08100.
- Biotinyl-5'-AMP => Holo-[carboxylase]. Biotinyl-5'-AMP + Apo-[carboxylase] <=> AMP + Holo-[carboxylase] (R05145, EC 6.3.4.15). Catalysed by BirA family transcriptional regulator, biotin operon repressor / biotin---[acetyl-CoA-carboxylase] ligase: F11_06835, F11_08100.

Name of this pathway: Biotin metabolism - Rhodospirillum rubrum F11
KEGG pathway rrf00780
Class: Metabolism > Metabolism of cofactors and vitamins
